. (ModelSEED/MicrobiomeNotebooks): Reactions with no subsystem (part 1 of 2)
Organism: [Clostridium] nexile DSM 1787
269 reactions and 224 genes.

1. palmitoyl-lipoteichoic acid synthesis (n=24), linked, glucose substituted, EC 2.4.1.52
   24 UDP-glucose + Palmitoyllipoteichoic acid (n=24), linked, unsubstituted <-> 24 UDP + Palmitoyllipoteichoic acid (n=24), linked, glucose substituted  (cytosol)
   Genes: IDEEIE_13375

2. [Acyl-carrier-protein] acetyltransferase
   CoA + Myristoyl-ACP <-> Myristoyl-CoA + ACP  (cytosol)
   Genes: IDEEIE_03950

3. myristoyl-glycerol-3-phosphate O-acyltransferase, EC 2.3.1.15
   Glycerol-3-phosphate + Myristoyl-CoA -> CoA + 1-tetradecanoyl-sn-glycerol 3-phosphate  (cytosol)
   Genes: IDEEIE_00590

4. 1-tetradecanoyl-sn-glycerol 3-phosphate O-acyltransferase (n-C14:0), EC 2.3.1.51
   H+ + Myristoyl-ACP + 1-tetradecanoyl-sn-glycerol 3-phosphate -> ACP + 1,2-ditetradecanoyl-sn-glycerol 3-phosphate  (cytosol)
   Genes: IDEEIE_00155 or IDEEIE_14875

5. acyl-[acyl-carrier-protein] synthetase  (n-C16:1), EC 6.2.1.20
   ATP + ACP + hexadecenoate -> PPi + AMP + 2 H+ + Hexadecenoyl-ACP  (cytosol)
   Genes: IDEEIE_03940 or IDEEIE_09645

6. glycerol-3-phosphate acyltransferase (C16:1), EC 2.3.1.15
   2 H+ + Glycerol-3-phosphate + Hexadecenoyl-ACP -> ACP + 1-hexadec-9-enoyl-sn-glycerol 3-phosphate  (cytosol)
   Genes: IDEEIE_00590

7. laurate-[acyl-carrier-protein] ligase, EC 6.2.1.20
   ATP + ddca + ACP -> PPi + AMP + H+ + Dodecanoyl-ACP  (cytosol)
   Genes: IDEEIE_03940 or IDEEIE_09645

8. glycerol-3-phosphate acyltransferase (C12:0), EC 2.3.1.15
   Glycerol-3-phosphate + Dodecanoyl-ACP -> ACP + 1-dodecanoyl-sn-glycerol 3-phosphate  (cytosol)
   Genes: (IDEEIE_03940 or IDEEIE_09645) and IDEEIE_00590

9. acyl-[acyl-carrier-protein] synthetase  (n-C14:1), EC 6.2.1.20
   ATP + ACP + tetradecenoate -> PPi + AMP + 2 H+ + Tetradecenoyl-ACP  (cytosol)
   Genes: IDEEIE_03940 or IDEEIE_09645

10. glycerol-3-phosphate acyltransferase (C14:1), EC 2.3.1.15
   2 H+ + Glycerol-3-phosphate + Tetradecenoyl-ACP -> ACP + 1-tetradec-7-enoyl-sn-glycerol 3-phosphate  (cytosol)
   Genes: (IDEEIE_03940 or IDEEIE_09645) and IDEEIE_00590

11. GramNegativeBiomass
   0.0332 DNA + 0.6256 Protein + 0.2202 mRNA + 0.00548423 CoM + 0.00548423 5-O-({[(2S)-1-{[(1S)-1-carboxylato-4-{[(1S)-1-carboxylato-4-{[(1S)-1,3-dicarboxylatopropyl]amino}-4-oxobutyl]amino}-4-oxobutyl]amino}-1-oxopropan-2-yl]oxy}phosphinato)-1-deoxy-1-(8-hydroxy-2,4-dioxo-2H-pyrimido[4,5-b]quinolin-3-id-10(4H)-yl)-D-ribitol + 0.00548423 Calomide + 0.00548423 HTP + 0.00548423 Tetrahydrofolate + 0.00548423 Acetyl-CoA + 0.00548423 CoA + 0.00548423 NAD + 0.00548423 NADH + 0.00548423 NADP + 0.00548423 NADPH + 0.00548423 Succinyl-CoA + 0.00548423 methanofuran b + 0.00548423 Putrescine + 0.00548423 Spermidine + 0.00548423 ACP + 0.0106068 2,3-bis-O-geranylgeranyl-sn-glycero-1-phosphoethanolamine + 0.0106068 (2S)-2,3-bis{[(3R,7R,11R)-3,7,11,15-tetramethylhexadecyl]oxy}propyl (1S,2R,3S,4S,5R,6R)-2,3,4,6-tetrahydroxy-5-(phosphonatooxy)cyclohexyl phosphate + 0.0106068 2,3-O-diphytanyl-sn-glycero-1-phospho-myo-inositol + 0.0106068 2,3-O-phytanyl-sn-glycero-1-phosphoethanolamine + 0.0106068 (2S,8S,12E,16E,20E)-2-azaniumyl-13,17,21,25-tetramethyl-5-oxido-8-{[(2E,6E,10E)-3,7,11,15-tetramethylhexadeca-2,6,10,14-tetraen-1-yl]oxy}-4,6,10-trioxa-5-phosphahexacosa-12,16,20,24-tetraen-1-oate 5-oxide + 0.0106068 (2S,8S,13R,17R,21R)-2-azaniumyl-13,17,21,25-tetramethyl-5-oxido-8-{[(3R,7R,11R)-3,7,11,15-tetramethylhexadecyl]oxy}-4,6,10-trioxa-5-phosphahexacosan-1-oate 5-oxide + 0.00432681 UDP-glucose + 0.00432681 UDP-galactose + 0.00432681 UDP-N-acetyl-D-galactosamine + 0.00432681 UDPglucuronate + 40 ATP + 40 H2O -> 0.00548423 Dimethylbenzimidazole + 0.00548423 Cobinamide + 39.9945 ADP + 0.00548423 apo-ACP + 39.9945 Phosphate + 40 H+ + Biomass  (cytosol)

12. Lysophospholipase L1 (2-acylglycerophosphotidate, n-C14:1) (periplasm), EC 3.1.1.5
   H2O + 1-tetradec-7-enoyl-sn-glycerol 3-phosphate -> 2 H+ + Glycerol-3-phosphate + tetradecenoate  (cytosol)
   Genes: IDEEIE_00465 or IDEEIE_11880

13. isopentadecanoyl-CDPdiacylglycerol:sn-glycerol-3-phosphate 3-phosphatidyltransferase, EC 2.7.8.5
   Glycerol-3-phosphate + CDP-1,2-diisopentadecanoylglycerol <-> CMP + Diisopentadecanoylphosphatidylglycerophosphate  (cytosol)
   Genes: IDEEIE_10285 or IDEEIE_12675

14. anteisopentadecanoyl-glycerol-3-phosphate O-acyltransferase, EC 2.3.1.15
   Glycerol-3-phosphate + fa4coa -> CoA + 1-anteisopentadecanoyl-sn-glycerol 3-phosphate  (cytosol)
   Genes: IDEEIE_00590

15. isoheptadecanoyl-glycerol-3-phosphate O-acyltransferase, EC 2.3.1.15
   Glycerol-3-phosphate + fa11coa -> CoA + 1-isoheptadecanoyl-sn-glycerol 3-phosphate  (cytosol)
   Genes: IDEEIE_00590

16. Lysophospholipase L2 (2-acylglycerophosphotidate, n-C12:0), EC 3.1.1.5
   H2O + 2-dodecanoyl-sn-glycerol 3-phosphate <-> 2 H+ + Glycerol-3-phosphate + ddca  (cytosol)
   Genes: IDEEIE_00465 or IDEEIE_11880

17. Lysophospholipase L1 (2-acylglycerophosphotidate, n-C12:0) (periplasm), EC 3.1.1.5
   H2O + 1-dodecanoyl-sn-glycerol 3-phosphate <-> H+ + Glycerol-3-phosphate + ddca  (cytosol)
   Genes: IDEEIE_00465 or IDEEIE_11880

18. Lysophospholipase L2 (2-acylglycerophosphotidate, n-C18:1), EC 3.1.1.5
   H2O + 2-octadec-11-enoyl-sn-glycerol 3-phosphate <-> 2 H+ + Glycerol-3-phosphate + octadecenoate  (cytosol)
   Genes: IDEEIE_00465 or IDEEIE_11880

19. Lysophospholipase L1 (2-acylglycerophosphotidate, n-C18:1) (periplasm), EC 3.1.1.5
   H2O + 1-octadec-11-enoyl-sn-glycerol 3-phosphate <-> 2 H+ + Glycerol-3-phosphate + octadecenoate  (cytosol)
   Genes: IDEEIE_00465 or IDEEIE_11880

20. anteisopentadecanoyl-CDPdiacylglycerol:sn-glycerol-3-phosphate 3-phosphatidyltransferase, EC 2.7.8.5
   Glycerol-3-phosphate + CDP-1,2-dianteisopentadecanoylglycerol <-> CMP + Dianteisopentadecanoylphosphatidylglycerophosphate  (cytosol)
   Genes: IDEEIE_10285 or IDEEIE_12675

21. Lysophospholipase L1 (2-acylglycerophosphotidate, n-C16:0) (periplasm), EC 3.1.1.5
   H2O + 1-hexadecanoyl-sn-glycerol 3-phosphate <-> 2 H+ + Glycerol-3-phosphate + Palmitate  (cytosol)
   Genes: IDEEIE_00465 or IDEEIE_11880

22. glycerol-3-phosphate acyltransferase (C18:0), EC 2.3.1.15
   H+ + Glycerol-3-phosphate + Octadecanoyl-ACP -> ACP + 1-octadecanoyl-sn-glycerol 3-phosphate  (cytosol)
   Genes: IDEEIE_00590

23. Lysophospholipase L1 (2-acylglycerophosphotidate, n-C18:0) (periplasm), EC 3.1.1.5
   H2O + 1-octadecanoyl-sn-glycerol 3-phosphate <-> H+ + Glycerol-3-phosphate + ocdca  (cytosol)
   Genes: IDEEIE_00465 or IDEEIE_11880

24. Phosphatidylglycerol synthase (n-C16:0), EC 2.7.8.5
   Glycerol-3-phosphate + CDP-1,2-dihexadecanoylglycerol <-> CMP + Phosphatidylglycerophosphate dihexadecanoyl  (cytosol)
   Genes: IDEEIE_10285 or IDEEIE_12675

25. Phosphatidylglycerol synthase (n-C18:1), EC 2.7.8.5
   Glycerol-3-phosphate + CDP-1,2-dioctadec-11-enoylglycerol <-> CMP + Phosphatidylglycerophosphate dioctadec-11-enoyl  (cytosol)
   Genes: IDEEIE_10285 or IDEEIE_12675

26. Lysophospholipase L2 (2-acylglycerophosphotidate, n-C18:0), EC 3.1.1.5
   H2O + 2-octadecanoyl-sn-glycerol 3-phosphate <-> 2 H+ + Glycerol-3-phosphate + ocdca  (cytosol)
   Genes: IDEEIE_00465 or IDEEIE_11880

27. isopentadecanoyl-glycerol-3-phosphate O-acyltransferase, EC 2.3.1.15
   Glycerol-3-phosphate + fa3coa -> CoA + 1-isopentadecanoyl-sn-glycerol 3-phosphate  (cytosol)
   Genes: IDEEIE_00590

28. isohexadecanoyl-CDPdiacylglycerol:sn-glycerol-3-phosphate 3-phosphatidyltransferase, EC 2.7.8.5
   Glycerol-3-phosphate + CDP-1,2-diisohexadecanoylglycerol <-> CMP + Diisohexadecanoylphosphatidylglycerophosphate  (cytosol)
   Genes: IDEEIE_10285 or IDEEIE_12675

29. Lysophospholipase L2 (2-acylglycerophosphotidate, n-C16:1), EC 3.1.1.5
   H2O + 2-hexadec-9-enoyl-sn-glycerol 3-phosphate <-> 2 H+ + Glycerol-3-phosphate + hexadecenoate  (cytosol)
   Genes: IDEEIE_00465 or IDEEIE_11880

30. Phosphatidylglycerol synthase (n-C18:0), EC 2.7.8.5
   Glycerol-3-phosphate + CDP-1,2-dioctadecanoylglycerol <-> CMP + Phosphatidylglycerophosphate dioctadecanoyl  (cytosol)
   Genes: IDEEIE_10285 or IDEEIE_12675

31. Lysophospholipase L2 (2-acylglycerophosphotidate, n-C16:0), EC 3.1.1.5
   H2O + 2-hexadecanoyl-sn-glycerol 3-phosphate <-> 2 H+ + Glycerol-3-phosphate + Palmitate  (cytosol)
   Genes: IDEEIE_00465 or IDEEIE_11880

32. glycerol-3-phosphate acyltransferase (C14:0), EC 2.3.1.15
   Glycerol-3-phosphate + Myristoyl-ACP -> ACP + 1-tetradecanoyl-sn-glycerol 3-phosphate  (cytosol)
   Genes: IDEEIE_00590

33. Lysophospholipase L1 (2-acylglycerophosphotidate, n-C14:0) (periplasm), EC 3.1.1.5
   H2O + 1-tetradecanoyl-sn-glycerol 3-phosphate <-> H+ + Glycerol-3-phosphate + Myristic acid  (cytosol)
   Genes: IDEEIE_00465 or IDEEIE_11880

34. isotetradecanoyl-glycerol-3-phosphate O-acyltransferase, EC 2.3.1.15
   Glycerol-3-phosphate + fa1coa -> CoA + 1-isotetradecanoyl-sn-glycerol 3-phosphate  (cytosol)
   Genes: IDEEIE_00590

35. glycerol-3-phosphate acyltransferase (C18:1), EC 2.3.1.15
   2 H+ + Glycerol-3-phosphate + Octadecenoyl-ACP -> ACP + 1-octadec-11-enoyl-sn-glycerol 3-phosphate  (cytosol)
   Genes: IDEEIE_00590

36. 1-octadec-7-enoyl-sn-glycerol 3-phosphate O-acyltransferase (n-C18:1), EC 2.3.1.51
   H+ + Octadecenoyl-ACP + 1-octadec-11-enoyl-sn-glycerol 3-phosphate -> ACP + 1,2-dioctadec-11-enoyl-sn-glycerol 3-phosphate  (cytosol)
   Genes: IDEEIE_00155 or IDEEIE_14875

37. diacylglycerol kinase (n-C18:1), EC 2.7.1.107
   ATP + 1,2-Diacyl-sn-glycerol dioctadec-11-enoyl <-> ADP + 1,2-dioctadec-11-enoyl-sn-glycerol 3-phosphate  (cytosol)
   Genes: IDEEIE_03780 or IDEEIE_06530

38. CDP-diacylglycerol synthetase (n-C18:1), EC 2.7.7.41
   CTP + 1,2-dioctadec-11-enoyl-sn-glycerol 3-phosphate -> PPi + H+ + CDP-1,2-dioctadec-11-enoylglycerol  (cytosol)
   Genes: IDEEIE_07310

39. isohexadecanoyl-glycerol-3-phosphate O-acyltransferase, EC 2.3.1.15
   Glycerol-3-phosphate + fa6coa -> CoA + 1-isohexadecanoyl-sn-glycerol 3-phosphate  (cytosol)
   Genes: IDEEIE_00590

40. Phosphatidylglycerol synthase (n-C14:1), EC 2.7.8.5
   Glycerol-3-phosphate + CDP-1,2-ditetradec-7-enoylglycerol <-> CMP + Phosphatidylglycerophosphate ditetradec-7-enoyl  (cytosol)
   Genes: IDEEIE_10285 or IDEEIE_12675

41. Lysophospholipase L2 (2-acylglycerophosphotidate, n-C14:0), EC 3.1.1.5
   H2O + 2-tetradecanoyl-sn-glycerol 3-phosphate <-> 2 H+ + Glycerol-3-phosphate + Myristic acid  (cytosol)
   Genes: IDEEIE_00465 or IDEEIE_11880

42. Glycerophosphodiester phosphodiesterase (Glycerophosphoserine), EC 3.1.4.46
   H2O + Glycerophosphoserine <-> L-Serine + H+ + Glycerol-3-phosphate  (cytosol)
   Genes: IDEEIE_13950 or IDEEIE_14565

43. Protein synthesis (B. subtilis)
   0.760143 L-Alanine + 27.7021 H2O + 35.617 ATP + 0.437749 L-Arginine + 0.356744 L-Asparagine + 0.356744 L-Aspartate + 0.135503 L-Cysteine + 0.38947 L-Glutamine + 0.38947 L-Glutamate + 0.9066 Glycine + 0.140237 L-Histidine + 0.429905 L-Isoleucine + 0.666697 L-Leucine + 0.507799 L-Lysine + 0.227461 L-Methionine + 0.274117 L-Phenylalanine + 0.327128 L-Proline + 0.319284 L-Serine + 0.375405 L-Threonine + 0.0841142 L-Tryptophan + 0.204066 L-Tyrosine + 0.626262 L-Valine -> Protein + 35.617 ADP + 35.617 Phosphate + 35.617 H+  (cytosol)
   Genes: IDEEIE_16580 and IDEEIE_02700 and IDEEIE_12955 and IDEEIE_02690 and IDEEIE_09145 and IDEEIE_07100 and IDEEIE_06850 and IDEEIE_02720 and IDEEIE_02665 and IDEEIE_00600 and IDEEIE_02740 and IDEEIE_00435 and (IDEEIE_00980 or IDEEIE_01565 or IDEEIE_01870) and IDEEIE_09875 and IDEEIE_02760 and IDEEIE_10750 and IDEEIE_02710 and IDEEIE_02680 and IDEEIE_02660 and IDEEIE_02675 and IDEEIE_11510 and IDEEIE_07490 and IDEEIE_15650 and IDEEIE_17690 and IDEEIE_02795 and IDEEIE_03525 and IDEEIE_15640 and IDEEIE_02730 and IDEEIE_11545 and IDEEIE_03520 and IDEEIE_07560 and IDEEIE_15645 and IDEEIE_07960 and IDEEIE_17750 and (IDEEIE_01215 or IDEEIE_06225) and IDEEIE_17595 and IDEEIE_02745 and IDEEIE_05225 and IDEEIE_07580 and IDEEIE_06655 and IDEEIE_07445 and IDEEIE_02685 and IDEEIE_02625 and IDEEIE_02630 and IDEEIE_06855 and IDEEIE_02715 and IDEEIE_02750 and IDEEIE_15655 and IDEEIE_02810 and IDEEIE_08250 and IDEEIE_17435 and IDEEIE_02735 and IDEEIE_04675 and IDEEIE_02705 and IDEEIE_10970 and IDEEIE_07955 and IDEEIE_16340 and IDEEIE_02725 and IDEEIE_15625 and IDEEIE_02755 and IDEEIE_06660 and IDEEIE_09655 and IDEEIE_09805 and IDEEIE_10745 and IDEEIE_09135 and IDEEIE_15680 and IDEEIE_02790 and IDEEIE_16350 and IDEEIE_03440 and IDEEIE_02695 and IDEEIE_02670 and IDEEIE_02800

44. anteisoheptadecanoyl-glycerol-3-phosphate O-acyltransferase, EC 2.3.1.15
   Glycerol-3-phosphate + fa12coa -> CoA + 1-anteisoheptadecanoyl-sn-glycerol 3-phosphate  (cytosol)
   Genes: IDEEIE_00590

45. glycerol-3-phosphate: acyl-coa acyltransferase (16:0), EC 2.3.1.15
   H+ + Glycerol-3-phosphate + Palmitoyl-CoA -> CoA + 1-hexadecanoyl-sn-glycerol 3-phosphate  (cytosol)
   Genes: IDEEIE_00590

46. anteisoheptadecanoyl-CDPdiacylglycerol:sn-glycerol-3-phosphate 3-phosphatidyltransferase, EC 2.7.8.5
   Glycerol-3-phosphate + CDP-1,2-dianteisoheptadecanoylglycerol <-> CMP + Dianteisoheptadecanoylphosphatidylglycerophosphate  (cytosol)
   Genes: IDEEIE_10285 or IDEEIE_12675

47. Phosphatidylglycerol synthase (n-C14:0), EC 2.7.8.5
   Glycerol-3-phosphate + CDP-1,2-ditetradecanoylglycerol <-> CMP + Phosphatidylglycerophosphate ditetradecanoyl  (cytosol)
   Genes: IDEEIE_10285 or IDEEIE_12675

48. isoheptadecanoyl-CDPdiacylglycerol:sn-glycerol-3-phosphate 3-phosphatidyltransferase, EC 2.7.8.5
   Glycerol-3-phosphate + CDP-1,2-diisoheptadecanoylglycerol <-> CMP + Diisoheptadecanoylphosphatidylglycerophosphate  (cytosol)
   Genes: IDEEIE_10285 or IDEEIE_12675

49. glycerol-3-phosphate acyltransferase (C16:0), EC 2.3.1.15
   2 H+ + Glycerol-3-phosphate + Palmitoyl-ACP -> ACP + 1-hexadecanoyl-sn-glycerol 3-phosphate  (cytosol)
   Genes: IDEEIE_00590 or IDEEIE_03940 or IDEEIE_09645

50. Lysophospholipase L1 (2-acylglycerophosphotidate, n-C16:1) (periplasm), EC 3.1.1.5
   H2O + 1-hexadec-9-enoyl-sn-glycerol 3-phosphate <-> 2 H+ + Glycerol-3-phosphate + hexadecenoate  (cytosol)
   Genes: IDEEIE_00465 or IDEEIE_11880

51. isotetradecanoyl-CDPdiacylglycerol:sn-glycerol-3-phosphate 3-phosphatidyltransferase, EC 2.7.8.5
   Glycerol-3-phosphate + CDP-1,2-diisotetradecanoylglycerol <-> CMP + Diisotetradecanoylphosphatidylglycerophosphate  (cytosol)
   Genes: IDEEIE_10285 or IDEEIE_12675

52. Phosphatidylglycerol synthase (n-C12:0), EC 2.7.8.5
   Glycerol-3-phosphate + CDP-1,2-didodecanoylglycerol <-> CMP + Phosphatidylglycerophosphate didodecanoyl  (cytosol)
   Genes: IDEEIE_10285 or IDEEIE_12675

53. Phosphatidylglycerol synthase (n-C16:1), EC 2.7.8.5
   Glycerol-3-phosphate + CDP-1,2-dihexadec-9-enoylglycerol <-> CMP + Phosphatidylglycerophosphate dihexadec-9-enoyl  (cytosol)
   Genes: IDEEIE_10285 or IDEEIE_12675

54. Lysophospholipase L1 (2-acylglycerophosphoethanolamine, n-C16:1) (periplasm), EC 3.1.1.5
   H2O + 1-Acyl-sn-glycero-3-phosphoethanolamine hexadec-9-enoyl <-> H+ + Glycerophosphoethanolamine + hexadecenoate  (cytosol)
   Genes: IDEEIE_00465 or IDEEIE_11880

55. Lysophospholipase L2 (2-acylglycerophosphoethanolamine, n-C12:0), EC 3.1.1.5
   H2O + 2-Acyl-sn-glycero-3-phosphoethanolamine dodecanoyl <-> H+ + Glycerophosphoethanolamine + ddca  (cytosol)
   Genes: IDEEIE_00465 or IDEEIE_11880

56. Lysophospholipase L1 (2-acylglycerophosphoethanolamine, n-C18:1) (periplasm), EC 3.1.1.5
   H2O + L-2-Lysophosphatidylethanolamine <-> H+ + Glycerophosphoethanolamine + octadecenoate  (cytosol)
   Genes: IDEEIE_00465 or IDEEIE_11880

57. Lysophospholipase L2 (2-acylglycerophosphoethanolamine, n-C16:0), EC 3.1.1.5
   H2O + 2-Acyl-sn-glycero-3-phosphoethanolamine (n-C16:0) <-> H+ + Palmitate + Glycerophosphoethanolamine  (cytosol)
   Genes: IDEEIE_00465 or IDEEIE_11880

58. Lysophospholipase L1 (2-acylglycerophosphoglycerol, n-C16:0) (periplasm), EC 3.1.1.5
   H2O + 1-Acyl-sn-glycero-3-phosphoglycerol hexadecanoyl <-> H+ + Palmitate + Glycerophosphoglycerol  (cytosol)
   Genes: IDEEIE_00465 or IDEEIE_11880

59. Lysophospholipase L2 (2-acylglycerophosphoglycerol, n-C16:0), EC 3.1.1.5
   H2O + 2-Acyl-sn-glycero-3-phosphoglycerol hexadecanoyl <-> H+ + Palmitate + Glycerophosphoglycerol  (cytosol)
   Genes: IDEEIE_00465 or IDEEIE_11880

60. Lysophospholipase L1 (2-acylglycerophosphoethanolamine, n-C16:0) (periplasm), EC 3.1.1.5
   H2O + 1-Acyl-sn-glycero-3-phosphoethanolamine hexadecanoyl <-> H+ + Palmitate + Glycerophosphoethanolamine  (cytosol)
   Genes: IDEEIE_00465 or IDEEIE_11880

61. Lysophospholipase L2 (2-acylglycerophosphoethanolamine, n-C18:1), EC 3.1.1.5
   H2O + 2-Acyl-sn-glycero-3-phosphoethanolamine octadec-11-enoyl <-> H+ + Glycerophosphoethanolamine + octadecenoate  (cytosol)
   Genes: IDEEIE_00465 or IDEEIE_11880

62. Lysophospholipase L2 (2-acylglycerophosphoethanolamine, n-C14:0), EC 3.1.1.5
   H2O + 2-Acyl-sn-glycero-3-phosphoethanolamine tetradecanoyl <-> H+ + Glycerophosphoethanolamine + Myristic acid  (cytosol)
   Genes: IDEEIE_00465 or IDEEIE_11880

63. Lysophospholipase L2 (2-acylglycerophosphoethanolamine, n-C18:0), EC 3.1.1.5
   H2O + 2-Acyl-sn-glycero-3-phosphoethanolamine (n-C18:0) <-> H+ + Glycerophosphoethanolamine + ocdca  (cytosol)
   Genes: IDEEIE_00465 or IDEEIE_11880

64. Lysophospholipase L1 (2-acylglycerophosphoethanolamine, n-C14:0) (periplasm), EC 3.1.1.5
   H2O + 1-Acyl-sn-glycero-3-phosphoethanolamine tetradecanoyl <-> H+ + Glycerophosphoethanolamine + Myristic acid  (cytosol)
   Genes: IDEEIE_00465 or IDEEIE_11880

65. Lysophospholipase L1 (2-acylglycerophosphoethanolamine, n-C12:0) (periplasm), EC 3.1.1.5
   H2O + 1-Acyl-sn-glycero-3-phosphoethanolamine dodecanoyl <-> H+ + Glycerophosphoethanolamine + ddca  (cytosol)
   Genes: IDEEIE_00465 or IDEEIE_11880

66. Lysophospholipase L1 (2-acylglycerophosphoethanolamine, n-C14:1) (periplasm), EC 3.1.1.5
   H2O + 1-Acyl-sn-glycero-3-phosphoethanolamine tetradec-7-enoyl <-> H+ + Glycerophosphoethanolamine + tetradecenoate  (cytosol)
   Genes: IDEEIE_00465 or IDEEIE_11880

67. Lysophospholipase L2 (2-acylglycerophosphoethanolamine, n-C16:1), EC 3.1.1.5
   H2O + 2-Acyl-sn-glycero-3-phosphoethanolamine hexadec-9-enoyl <-> H+ + Glycerophosphoethanolamine + hexadecenoate  (cytosol)
   Genes: IDEEIE_00465 or IDEEIE_11880

68. Lysophospholipase L1 (2-acylglycerophosphoglycerol, n-C16:1) (periplasm), EC 3.1.1.5
   H2O + 1-Acyl-sn-glycero-3-phosphoglycerol hexadec-9-enoyl <-> H+ + Glycerophosphoglycerol + hexadecenoate  (cytosol)
   Genes: IDEEIE_00465 or IDEEIE_11880

69. Glycerophosphodiester phosphodiesterase (Glycerophosphoglycerol), EC 3.1.4.46
   H2O + Glycerophosphoglycerol -> H+ + Glycerol-3-phosphate + Glycerol  (cytosol)
   Genes: IDEEIE_13950 or IDEEIE_14565

70. stearoyl-cardiolipin synthase
   2 Phosphatidylglycerol dioctadecanoyl <-> Glycerol + Stearoylcardiolipin (B. subtilis)  (cytosol)
   Genes: IDEEIE_14635

71. Lysophospholipase L2 (2-acylglycerophosphoglycerol, n-C12:0), EC 3.1.1.5
   H2O + 2-Acyl-sn-glycero-3-phosphoglycerol dodecanoyl <-> H+ + ddca + Glycerophosphoglycerol  (cytosol)
   Genes: IDEEIE_00465 or IDEEIE_11880

72. Lysophospholipase L1 (2-acylglycerophosphoglycerol, n-C12:0) (periplasm), EC 3.1.1.5
   H2O + 1-Acyl-sn-glycero-3-phosphoglycerol dodecanoyl <-> H+ + ddca + Glycerophosphoglycerol  (cytosol)
   Genes: IDEEIE_00465 or IDEEIE_11880

73. Lysophospholipase L1 (2-acylglycerophosphoglycerol, n-C18:0) (periplasm), EC 3.1.1.5
   H2O + 1-Acyl-sn-glycero-3-phosphoglycerol octadecanoyl <-> H+ + ocdca + Glycerophosphoglycerol  (cytosol)
   Genes: IDEEIE_00465 or IDEEIE_11880

74. Lysophospholipase L2 (2-acylglycerophosphoglycerol, n-C18:0), EC 3.1.1.5
   H2O + 2-Acyl-sn-glycero-3-phosphoglycerol octadecanoyl <-> H+ + ocdca + Glycerophosphoglycerol  (cytosol)
   Genes: IDEEIE_00465 or IDEEIE_11880

75. Lysophospholipase L1 (2-acylglycerophosphoglycerol, n-C14:1) (periplasm), EC 3.1.1.5
   H2O + 1-Acyl-sn-glycero-3-phosphoglycerol tetradec-7-enoyl <-> H+ + Glycerophosphoglycerol + tetradecenoate  (cytosol)
   Genes: IDEEIE_00465 or IDEEIE_11880

76. Lysophospholipase L2 (2-acylglycerophosphoglycerol, n-C14:0), EC 3.1.1.5
   H2O + 2-Acyl-sn-glycero-3-phosphoglycerol tetradecanoyl <-> H+ + Glycerophosphoglycerol + Myristic acid  (cytosol)
   Genes: IDEEIE_00465 or IDEEIE_11880

77. Lysophospholipase L2 (2-acylglycerophosphoglycerol, n-C18:1), EC 3.1.1.5
   H2O + 2-Acyl-sn-glycero-3-phosphoglycerol octadec-11-enoyl <-> H+ + Glycerophosphoglycerol + octadecenoate  (cytosol)
   Genes: IDEEIE_00465 or IDEEIE_11880

78. Lysophospholipase L1 (2-acylglycerophosphoglycerol, n-C14:0) (periplasm), EC 3.1.1.5
   H2O + 1-Acyl-sn-glycero-3-phosphoglycerol tetradecanoyl <-> H+ + Glycerophosphoglycerol + Myristic acid  (cytosol)
   Genes: IDEEIE_00465 or IDEEIE_11880

79. Lysophospholipase L1 (2-acylglycerophosphoglycerol, n-C18:1) (periplasm), EC 3.1.1.5
   H2O + 1-Acyl-sn-glycero-3-phosphoglycerol octadec-11-enoyl <-> H+ + Glycerophosphoglycerol + octadecenoate  (cytosol)
   Genes: IDEEIE_00465 or IDEEIE_11880

80. Lysophospholipase L2 (2-acylglycerophosphoglycerol, n-C16:1), EC 3.1.1.5
   H2O + 2-Acyl-sn-glycero-3-phosphoglycerol hexadec-9-enoyl <-> H+ + Glycerophosphoglycerol + hexadecenoate  (cytosol)
   Genes: IDEEIE_00465 or IDEEIE_11880

81. CDP-diacylglycerol synthetase (n-C14:0), EC 2.7.7.41
   CTP + 1,2-ditetradecanoyl-sn-glycerol 3-phosphate -> PPi + H+ + CDP-1,2-ditetradecanoylglycerol  (cytosol)
   Genes: IDEEIE_07310

82. aminopeptidase, EC 3.4.13.18
   H2O + gly-asp-L <-> Glycine + L-Aspartate  (cytosol)
   Genes: IDEEIE_00690 or IDEEIE_02775 or IDEEIE_18870 or IDEEIE_02585

83. Gly-Phe aminopeptidase, EC 3.4.11.2
   H2O + Gly-Phe <-> Glycine + L-Phenylalanine  (cytosol)
   Genes: IDEEIE_00690 or IDEEIE_02775 or IDEEIE_18870 or IDEEIE_02585

84. aminopeptidase, EC 3.4.13.18
   H2O + L-alanylglycine <-> Glycine + L-Alanine  (cytosol)
   Genes: IDEEIE_00690 or IDEEIE_02775 or IDEEIE_18870 or IDEEIE_02585

85. Gly-Try aminopeptidase, EC 3.4.11.2
   H2O + Gly-Tyr <-> Glycine + L-Tyrosine  (cytosol)
   Genes: IDEEIE_00690 or IDEEIE_02775 or IDEEIE_18870 or IDEEIE_02585

86. aminopeptidase, EC 3.4.13.18
   H2O + Gly-Gln <-> Glycine + L-Glutamine  (cytosol)
   Genes: IDEEIE_00690 or IDEEIE_02775 or IDEEIE_18870 or IDEEIE_02585

87. Gly-Cys aminopeptidase, EC 3.4.11.2
   H2O + Gly-Cys <-> Glycine + L-Cysteine  (cytosol)
   Genes: IDEEIE_00690 or IDEEIE_02775 or IDEEIE_18870 or IDEEIE_02585

88. methionyl aminopeptidase
   H2O + gly-glu-L <-> L-Glutamate + Glycine  (cytosol)
   Genes: IDEEIE_00690 or IDEEIE_02775 or IDEEIE_18870 or IDEEIE_02585

89. 10-Formyltetrahydrofolate:L-glutamate ligase (ADP-forming), EC 6.3.2.12, 6.3.2.17
   ATP + L-Glutamate + 10-Formyltetrahydrofolate -> ADP + Phosphate + H+ + 10-Formyl-THF-L-glutamate  (cytosol)
   Genes: IDEEIE_05235 and IDEEIE_05235

90. methionyl aminopeptidase
   H2O + ala-L-glu-L <-> L-Glutamate + L-Alanine  (cytosol)
   Genes: IDEEIE_00690 or IDEEIE_02775 or IDEEIE_18870 or IDEEIE_02585

91. methionyl aminopeptidase
   H2O + ala-L-Thr-L <-> L-Alanine + L-Threonine  (cytosol)
   Genes: IDEEIE_00690 or IDEEIE_02775 or IDEEIE_18870 or IDEEIE_02585

92. aminopeptidase, EC 3.4.13.18
   H2O + Ala-Gln <-> L-Alanine + L-Glutamine  (cytosol)
   Genes: IDEEIE_18870 or IDEEIE_02585

93. aminopeptidase, EC 3.4.13.18
   H2O + ala-L-asp-L <-> L-Alanine + L-Aspartate  (cytosol)
   Genes: IDEEIE_00690 or IDEEIE_02775 or IDEEIE_18870 or IDEEIE_02585

94. aminopeptidase, EC 3.4.13.18
   H2O + Ala-His <-> L-Alanine + L-Histidine  (cytosol)
   Genes: IDEEIE_00690 or IDEEIE_02775 or IDEEIE_18870 or IDEEIE_02585

95. methionyl aminopeptidase
   H2O + H+ + met-L-ala-L <-> L-Alanine + L-Methionine  (cytosol)
   Genes: IDEEIE_00690 or IDEEIE_02775 or IDEEIE_18870 or IDEEIE_02585

96. aminopeptidase, EC 3.4.13.18
   H2O + Gly-Met <-> Glycine + L-Methionine  (cytosol)
   Genes: IDEEIE_00690 or IDEEIE_02775 or IDEEIE_18870 or IDEEIE_02585

97. Gly-Leu aminopeptidase, EC 3.4.11.2
   H2O + Gly-Leu <-> Glycine + L-Leucine  (cytosol)
   Genes: IDEEIE_00690 or IDEEIE_02775 or IDEEIE_18870 or IDEEIE_02585

98. methionyl aminopeptidase
   H2O + gly-asn-L <-> Glycine + L-Asparagine  (cytosol)
   Genes: IDEEIE_00690 or IDEEIE_02775 or IDEEIE_18870 or IDEEIE_02585

99. 7-mercaptoheptanoate synthase
   7-oxoheptanoic acid + NADH + H+ + L-Cysteine -> 7-mercaptoheptanoic acid + NAD + L-Serine  (cytosol)

100. anteisopentadecanoyl-UDP-glucosyltransferase (monoglucosyl)
   UDP-glucose + 1,2-Dianteisopentadecanoyl-sn-glycerol <-> UDP + Monoglucosyl-1,2 dianteisopentadecanoylglycerol  (cytosol)
   Genes: IDEEIE_00585

101. anteisopentadecanoyl-UDP-glucosyltransferase (diglucosyl)
   UDP-glucose + Monoglucosyl-1,2 dianteisopentadecanoylglycerol <-> UDP + Diglucosyl-1,2 dianteisopentadecanoylglycerol  (cytosol)
   Genes: IDEEIE_00585

102. Lactose galactohydrolase, EC 3.2.1.108, 3.2.1.23
   H2O + LACT <-> D-Glucose + Galactose  (cytosol)
   Genes: IDEEIE_06900 or IDEEIE_11685 or IDEEIE_14145 or IDEEIE_15670 or IDEEIE_15675 or IDEEIE_18525 or IDEEIE_18670

103. Maltodextrin glucosidase (maltotetraose)
   H2O + Maltotetraose <-> D-Glucose + Amylotriose  (cytosol)
   Genes: IDEEIE_02835 or IDEEIE_03910

104. Maltodextrin glucosidase (maltoheptaose)
   H2O + Maltoheptaose <-> D-Glucose + Maltohexaose  (cytosol)
   Genes: IDEEIE_02835 or IDEEIE_03910

105. Amylomaltase (maltohexaose), EC 2.4.1.25
   Maltose + Maltohexaose <-> D-Glucose + Maltoheptaose  (cytosol)
   Genes: IDEEIE_03900 or IDEEIE_14870

106. Maltodextrin phosphorylase (maltohexaose)
   Phosphate + Maltohexaose <-> Glucose-1-phosphate + Maltopentaose  (cytosol)
   Genes: IDEEIE_03895 or IDEEIE_17430

107. Maltodextrin phosphorylase (maltopentaose)
   Phosphate + Maltopentaose <-> Glucose-1-phosphate + Maltotetraose  (cytosol)
   Genes: IDEEIE_03895 or IDEEIE_17430

108. 1,4-alpha-glucan-branching enzyme
   Phosphate + Glycogen <-> Glucose-1-phosphate + glycogen(n-1)  (cytosol)
   Genes: IDEEIE_03895 or IDEEIE_17430

109. glycogen synthase (ADPGlc), EC 2.4.1.21
   ADPglucose + glycogen(n-1) <-> ADP + Glycogen  (cytosol)
   Genes: IDEEIE_07890

110. Methyltransferase, EC 2.1.1.-
   S-Adenosyl-L-methionine + Tetrahydropteroyltri-L-glutamate -> S-Adenosyl-homocysteine + H+ + 5-Methyltetrahydropteroyltri-L-glutamate  (cytosol)
   Genes: IDEEIE_15855

111. diacylglycerol kinase (n-C14:1), EC 2.7.1.107
   ATP + 1,2-Diacyl-sn-glycerol ditetradec-7-enoyl -> ADP + 1,2-ditetradec-7-enoyl-sn-glycerol 3-phosphate  (cytosol)
   Genes: IDEEIE_03780 or IDEEIE_06530

112. CDP-diacylglycerol synthetase (n-C14:1), EC 2.7.7.41
   CTP + 1,2-ditetradec-7-enoyl-sn-glycerol 3-phosphate -> PPi + H+ + CDP-1,2-ditetradec-7-enoylglycerol  (cytosol)
   Genes: IDEEIE_07310

113. anteisoheptadecanoyl-Diacylglycerol kinase, EC 2.7.1.107
   ATP + 1,2-Dianteisoheptadecanoyl-sn-glycerol <-> ADP + 1,2-dianteisoheptadecanoyl-sn-glycerol 3-phosphate  (cytosol)
   Genes: IDEEIE_03780 or IDEEIE_06530

114. anteisoheptadecanoyl-phosphatidate cytidylyltransferase, EC 2.7.7.41
   CTP + 1,2-dianteisoheptadecanoyl-sn-glycerol 3-phosphate -> PPi + H+ + CDP-1,2-dianteisoheptadecanoylglycerol  (cytosol)
   Genes: IDEEIE_07310

115. O3-acetyl-L-serine:thiosulfate 2-amino-2-carboxyethyltransferase (reducing, L-cysteine-forming), EC 2.5.1.47, 2.5.1.49
   H2S2O3 + O-Acetyl-L-serine + trdrd -> Acetate + H+ + Sulfite + L-Cysteine + trdox  (cytosol)
   Genes: IDEEIE_12780

116. sulphite reductase, EC 1.8.7.1
   6 H+ + Sulfite + 3 Reducedferredoxin -> 3 H2O + H2S + 3 Oxidizedferredoxin  (cytosol)

117. 3-(indol-3-yl)pyruvate:ferredoxin oxidoreductase (decarboxylating,CoA-indole-acetylating), EC 1.2.7.8
   CoA + Indolepyruvate + Oxidizedferredoxin <-> CO2 + S-2-(Indol-3-yl)acetyl-CoA + Reducedferredoxin  (cytosol)
   Genes: IDEEIE_12835 and IDEEIE_12830

118. hydrogen:ferredoxin oxidoreductase, EC 1.12.7.2, 1.12.99.-
   2 H+ + 2 Reducedferredoxin <-> 2 Oxidizedferredoxin + H2  (cytosol)
   Genes: IDEEIE_11990

119. dihydroorotic acid (menaquinone-8), EC 1.3.3.1
   S-Dihydroorotate + Menaquinone 8 -> Orotate + Menaquinol 8  (cytosol)
   Genes: IDEEIE_13580

120. 13-methyl-3-oxo-tetra-decanoyl-ACP:NADP+ oxidoreductase, EC 1.1.1.0
   NADPH + H+ + 13-methyl-3-oxo-tetra-decanoyl-ACP <-> NADP + 13-methyl-3-hydroxy-tetra-decanoyl-ACP  (cytosol)
   Genes: IDEEIE_03955

121. anteisoheptadecanoyl-UDP-glucosyltransferase (monoglucosyl)
   UDP-glucose + 1,2-Dianteisoheptadecanoyl-sn-glycerol <-> UDP + Monoglucosyl-1,2 dianteisoheptadecanoylglycerol  (cytosol)
   Genes: IDEEIE_00585

122. anteisoheptadecanoyl-UDP-glucosyltransferase (diglucosyl)
   UDP-glucose + Monoglucosyl-1,2 dianteisoheptadecanoylglycerol <-> UDP + Diglucosyl-1,2 dianteisoheptadecanoylglycerol  (cytosol)
   Genes: IDEEIE_00585

123. ATP:L-selenomethione S-adenosyltransferase, EC 2.5.1.6
   H2O + ATP + Selenomethionine -> Phosphate + PPi + H+ + Se-Adenosylselenomethionine  (cytosol)
   Genes: IDEEIE_00830 or IDEEIE_06000 or IDEEIE_17140 or IDEEIE_18120

124. 8-methyl-3-oxo-nonanoyl-ACP:NADP+ oxidoreductase, EC 1.1.1.0
   NADPH + H+ + 8-methyl-3-oxo-nonanoyl-ACP <-> NADP + 8-methyl-3-hydroxy-nonanoyl-ACP  (cytosol)
   Genes: IDEEIE_03955

125. NAD kinase (dTTP), EC 2.7.1.23
   NAD + TTP -> NADP + H+ + dTDP  (cytosol)
   Genes: IDEEIE_07865

126. methionyl aminopeptidase
   H2O + gly-pro-L -> Glycine + L-Proline  (cytosol)
   Genes: IDEEIE_00690 or IDEEIE_02775 or IDEEIE_18870 or IDEEIE_02585